One subsystem of filtered-Reactions.tbl (DriesClose/Validation-PaRMMoSaHN), a genome-scale metabolic model of an organism or community that the file does not name: 7 reactions and 1 gene.

1. glycerol-3-phosphate dehydrogenase (menaquinone 7), EC 1.1.5.3
   Glycerol-3-phosphate + Menaquinone 7 => Glycerone-phosphate + mql7  (cytosol)
   Genes: MAHDIM_07115

2. sn-glycerol 3-phosphate:ubiquinone-8 oxidoreductase, EC 1.1.5.3
   Glycerol-3-phosphate + Ubiquinone-8 => Glycerone-phosphate + Ubiquinol-8  (cytosol)
   Genes: MAHDIM_07115

3. glycerol-3-phosphate dehydrogenase (menaquinone-8), EC 1.1.5.3
   Glycerol-3-phosphate + Menaquinone 8 => Glycerone-phosphate + Menaquinol 8  (cytosol)
   Genes: MAHDIM_07115

4. anaerobic glycerol-3-phosphate dehydrogenase, EC 1.1.5.3
   Glycerol-3-phosphate + 2-Demethylmenaquinone 8 => Glycerone-phosphate + 2-Demethylmenaquinol 8  (cytosol)
   Genes: MAHDIM_07115

5. glycerol-3-phosphate dehydrogenase (methylmenaquinone 7), EC 1.1.5.3
   Glycerol-3-phosphate + methylmenaquinone 7 => Glycerone-phosphate + methymenaquinol 7  (cytosol)
   Genes: MAHDIM_07115

6. sn-glycerol 3-phosphate:ubiquinone oxidoreductase, EC 1.1.5.3
   Glycerol-3-phosphate + Q => Glycerone-phosphate + QH2  (cytosol)
   Genes: MAHDIM_07115

7. sn-glycerol 3-phosphate:quinone oxidoreductase, EC 1.1.5.3
   Glycerol-3-phosphate + Chinone => Glycerone-phosphate + Quinol  (cytosol)
   Genes: MAHDIM_07115

Subsystem: nitrate reduction X (dissimilatory, periplasmic)